Glycolysis / Gluconeogenesis in Pseudomonas rhizosphaerae
Subsystem of KBase model GCF_000761155.1, a genome-scale metabolic model of Pseudomonas rhizosphaerae. It holds 21 reactions and 31 genes.
The model file names no subsystems; reactions are grouped by the subsystem or pathway that their identifiers have in BiGG, VMH, KEGG or MetaCyc, so a group may be only a fragment of its pathway.

1. ATP:oxaloacetate carboxy-lyase (transphosphorylating;phosphoenolpyruvate-forming) (rxn00247_c0), EC 4.1.1.49
   ATP + Oxaloacetate => ADP + CO2 + Phosphoenolpyruvate  (cytosol)
   Genes: LT40_RS17210
   KEGG R00341

2. ATP:pyruvate 2-O-phosphotransferase (rxn00148_c0), EC 2.7.1.40
   ATP + Pyruvate <=> ADP + Phosphoenolpyruvate + H+  (cytosol)
   Genes: LT40_RS04750
   KEGG R00200

3. 2-phospho-D-glycerate hydro-lyase (phosphoenolpyruvate-forming) (rxn00459_c0), EC 4.2.1.11
   2-Phospho-D-glycerate <=> H2O + Phosphoenolpyruvate  (cytosol)
   Genes: LT40_RS00510
   KEGG R00658

4. (S)-Lactate:NAD+ oxidoreductase (rxn00499_c0), EC 1.1.1.27
   NAD + L-Lactate <=> NADH + Pyruvate + H+  (cytosol)
   Genes: LT40_RS11785
   KEGG R00703

5. pyruvate:thiamin diphosphate acetaldehydetransferase (decarboxylating) (rxn00011_c0), EC 1.2.4.1, 2.2.1.6, 4.1.1.1
   Pyruvate + TPP + H+ => CO2 + 2-Hydroxyethyl-ThPP  (cytosol)
   Genes: (LT40_RS12750 and LT40_RS12745) or LT40_RS17660
   KEGG R00014

6. 2-(alpha-Hydroxyethyl)thiamine diphosphate:lipoamide (rxn02342_c0), EC 1.2.4.1
   Lipoamide + 2-Hydroxyethyl-ThPP <=> TPP + S-Acetyldihydrolipoamide  (cytosol)
   Genes: LT40_RS17660
   KEGG R03270

7. acetyl-CoA:enzyme N6-(dihydrolipoyl)lysine S-acetyltransferase (rxn01871_c0), EC 2.3.1.12
   Acetyl-CoA + Dihydrolipoamide <=> CoA + S-Acetyldihydrolipoamide  (cytosol)
   Genes: LT40_RS17655
   KEGG R02569

8. glycogen synthase (ADPGlc) (rxn08615_c0), EC 2.4.1.21
   ADPglucose + glycogen(n-1) <=> ADP + Glycogen  (cytosol)
   Genes: LT40_RS11035

9. 2-Phospho-D-glycerate 2,3-phosphomutase (rxn01106_c0), EC 5.4.2.1, 5.4.2.11, 5.4.2.12
   2-Phospho-D-glycerate <=> 3-Phosphoglycerate  (cytosol)
   Genes: LT40_RS14495
   KEGG R01518

10. ATP:3-phospho-D-glycerate 1-phosphotransferase (rxn01100_c0), EC 2.7.2.3
   ATP + 3-Phosphoglycerate <=> ADP + 1,3-Bisphospho-D-glycerate  (cytosol)
   Genes: LT40_RS17340
   KEGG R01512

11. D-Glyceraldehyde-3-phosphate:NAD+ oxidoreductase(phosphorylating) (rxn00781_c0), EC 1.2.1.12, 1.2.1.59
   NAD + Phosphate + Glyceraldehyde3-phosphate <=> NADH + H+ + 1,3-Bisphospho-D-glycerate  (cytosol)
   Genes: LT40_RS03205
   KEGG R01061

12. D-Glyceraldehyde-3-phosphate:NADP+ oxidoreductase(phosphorylating) (rxn00782_c0), EC 1.2.1.13, 1.2.1.59
   NADPH + H+ + 1,3-Bisphospho-D-glycerate => NADP + Phosphate + Glyceraldehyde3-phosphate  (cytosol)
   Genes: LT40_RS07385
   KEGG R01063

13. D-glyceraldehyde-3-phosphate aldose-ketose-isomerase (rxn00747_c0), EC 5.3.1.1
   Glyceraldehyde3-phosphate <=> Glycerone-phosphate  (cytosol)
   Genes: LT40_RS12915
   KEGG R01015

14. Ethanol:NAD+ oxidoreductase (rxn00543_c0), EC 1.1.1.1, 1.1.1.71
   NAD + Ethanol <=> NADH + H+ + Acetaldehyde  (cytosol)
   Genes: LT40_RS18630 and LT40_RS09850 and LT40_RS01590
   KEGG R00754

15. Acetaldehyde:NAD+ oxidoreductase (rxn00506_c0), EC 1.2.1.3, 1.2.1.5
   H2O + NAD + Acetaldehyde => NADH + Acetate + 2 H+  (cytosol)
   Genes: LT40_RS12025 and LT40_RS11605 and LT40_RS07025 and LT40_RS18735 and LT40_RS07140 and LT40_RS16565 and LT40_RS15225
   KEGG R00710

16. Acetate:CoA ligase (AMP-forming) (rxn00175_c0), EC 6.2.1.1
   ATP + CoA + Acetate <=> PPi + AMP + Acetyl-CoA + H+  (cytosol)
   Genes: LT40_RS01055
   KEGG R00235

17. alpha-D-Glucose 1-phosphate 1,6-phosphomutase (rxn00704_c0), EC 5.4.2.2, 5.4.2.5
   Glucose-1-phosphate <=> D-glucose-6-phosphate  (cytosol)
   Genes: LT40_RS10140 and LT40_RS16525
   KEGG R08639

18. alpha-D-Glucose 6-phosphate ketol-isomerase (rxn01977_c0), EC 5.1.3.15, 5.3.1.9
   D-glucose-6-phosphate <=> beta-D-Glucose 6-phosphate  (cytosol)
   Genes: LT40_RS12840
   KEGG R02739

19. beta-D-Glucose 6-phosphate ketol-isomerase (rxn02380_c0), EC 5.3.1.9
   beta-D-Glucose 6-phosphate <=> D-fructose-6-phosphate  (cytosol)
   Genes: LT40_RS12840
   KEGG R03321

20. ATP:beta-D-glucose 6-phosphotransferase (rxn01169_c0), EC 2.7.1.1, 2.7.1.2
   ATP + beta-D-Glucose <=> ADP + H+ + beta-D-Glucose 6-phosphate  (cytosol)
   Genes: LT40_RS03215
   KEGG R01600

21. D-glucose 1-epimerase (rxn01171_c0), EC 5.1.3.3
   D-Glucose <=> beta-D-Glucose  (cytosol)
   Genes: LT40_RS16340 and LT40_RS09810
   KEGG R01602